Cardiolipin Biosynthesis CL(18:4(6Z,9Z,12Z,15Z)/20:2(11Z,14Z)/16:1(9Z)/16:1(9Z)) (SMP0246445)

Organism: Homo sapiens
Category: Metabolite Pathway / Metabolic

Summary
Cardiolipin (CL) is an important component of the inner mitochondrial membrane where it constitutes about 20% of the total lipid composition. It is essential for the optimal function of numerous enzymes that are involved in mitochondrial energy metabolism (Wikipedia). Cardiolipin biosynthesis occurs mainly in the mitochondria, but there also exists an alternative synthesis route for CDP-diacylglycerol that takes place in the endoplasmic reticulum. This second route may supplement this pathway. All membrane-localized enzymes are coloured dark green in the image. First, dihydroxyacetone phosphate (or glycerone phosphate) from glycolysis is used by the cytosolic enzyme glycerol-3-phosphate dehydrogenase [NAD(+)] to synthesize sn-glycerol 3-phosphate. Second, the mitochondrial outer membrane enzyme glycerol-3-phosphate acyltransferase esterifies an acyl-group to the sn-1 position of sn-glycerol 3-phosphate to form 1-acyl-sn-glycerol 3-phosphate (lysophosphatidic acid or LPA). Third, the enzyme 1-acyl-sn-glycerol-3-phosphate acyltransferase converts LPA into phosphatidic acid (PA or 1,2-diacyl-sn-glycerol 3-phosphate) by esterifying an acyl-group to the sn-2 position of the glycerol backbone. PA is then transferred to the inner mitochondrial membrane to continue cardiolipin synthesis. Fourth, magnesium-dependent phosphatidate cytidylyltransferase catalyzes the conversion of PA into CDP-diacylglycerol. Fifth, CDP-diacylglycerol--glycerol-3-phosphate 3-phosphatidyltransferase synthesizes phosphatidylglycerophosphate (PGP). Sixth, phosphatidylglycerophosphatase and protein-tyrosine phosphatase dephosphorylates PGP to form phosphatidylglycerol (PG). Last, cardiolipin synthase catalyzes the synthesis of cardiolipin by transferring a phosphatidyl group from a second CDP-diacylglycerol to PG. It requires a divalent metal cation cofactor.

Reactions among these elements
1. Dihydroxyacetone phosphate + NADH => Glycerol 3-phosphate + NAD; catalyst: Glycerol-3-phosphate dehydrogenase [NAD(+)], cytoplasmic (GPD1)
2. Stearidonoyl-CoA + Glycerol 3-phosphate => Coenzyme A + LysoPA(18:4(6Z,9Z,12Z,15Z)/0:0); catalyst: Glycerol-3-phosphate acyltransferase (GPAM)
3. LysoPA(18:4(6Z,9Z,12Z,15Z)/0:0) + Eicosadienoyl-CoA => Coenzyme A + PA(18:4(6Z,9Z,12Z,15Z)/20:2(11Z,14Z)); catalyst: 1-Acyl-sn-glycerol-3-phosphate acyltransferase epsilon

Proteins
Glycerol-3-phosphate dehydrogenase [NAD(+)], cytoplasmic (GPD1, P21695); 1-Acyl-sn-glycerol-3-phosphate acyltransferase epsilon (AGPAT5, Q9NUQ2); Phosphatidate cytidylyltransferase 2 (CDS2, O95674); CDP-diacylglycerol--glycerol-3-phosphate 3-phosphatidyltransferase, mitochondrial (PGS1, Q32NB8); Phosphatidylglycerophosphatase and protein-tyrosine phosphatase 1 (PTPMT1, Q8WUK0); Cardiolipin synthase (CRLS1, Q9UJA2); Glycerol-3-phosphate acyltransferase

Genes in the diagram
GPAM

Metabolites
CDP-DG(16:1(9Z)/16:1(9Z)); Coenzyme A; Cytidine monophosphate; Cytidine triphosphate; Dihydroxyacetone phosphate; Eicosadienoyl-CoA; Glycerol 3-phosphate; Hydrogen Ion; LysoPA(18:4(6Z,9Z,12Z,15Z)/0:0); NAD; NADH; PA(18:4(6Z,9Z,12Z,15Z)/20:2(11Z,14Z)); PG(16:0/16:0); Phosphate; Pyrophosphate; Stearidonoyl-CoA; Water

References
PMID 16678169, PMID 21173190, PMID 22409430, PMID 18238778, PMID 16460752, PMID 24549054, PMID 7772607, PMID 14702039, PMID 17974005